2015_09_22_model (marichards/methanococcus): genome-scale metabolic model of an organism or community that the file does not name
File 2015_09_22_model.mat in the GitHub repository marichards/methanococcus.
M_maripaludis_probanno.xml

The model has 706 reactions, 717 metabolites and 542 genes. Metabolites by compartment: cytosol 664, extracellular space 53.

Subsystems (reactions, genes):
- Exchange: 57, 0
- Transport: 55, 71
- Reactions with no subsystem: 36, 27
- Glycerolipid and Glycerophospholipid Metabolism (Bacteria): 30, 5
- Coenzyme B12 Biosynthesis: 27, 19
- Protein Degradation: 19, 2
- Coenzyme B Biosynthesis: 17, 4
- Tetrahydromethanopterin Biosynthesis: 16, 7
- Methanogenesis: 14, 100
- Amino Acid Biosynthesis: 13, 10
- Fatty Acid Biosynthesis: 13, 1
- Archaellin Synthesis: 13, 14
- De Novo Purine Biosynthesis: 12, 12
- Glycolysis and Gluconeogenesis: 12, 9
- Methionine Biosynthesis: 10, 7
- Histidine Biosynthesis: 10, 12
- Teichoic and Lipoteichoic Acids Biosynthesis: 10, 1
- Unsaturated Fatty Acid Biosynthesis; Biotin Biosynthesis: 10, 1
- Arginine Biosynthesis: 9, 8
- Chorismate Synthesis: 9, 8
- NAD/NADP Cofactor Biosynthesis: 9, 6
- Purine Conversions: 9, 6
- Coenzyme A Biosynthesis: 9, 7
- Archaeal Lipids: 9, 6
- Pyrimidine Conversions: 9, 7
- Coenzyme F420 Biosynthesis: 9, 7
- Methylglyoxal Metabolism: 9, 3
- Riboflavin, FMN, and FAD Metabolism: 8, 4
- Branched Chain Amino Acid Biosynthesis: 8, 6
- Heme and Siroheme Biosynthesis: 8, 9
- Tryptophan Synthesis: 8, 7
- Purine Conversions; Pyrimidine Conversions: 8, 1
- De Novo Pyrimidine Synthesis: 7, 11
- Lysine Biosynthesis DAP Pathway: 7, 6
- Isoprenoid Biosynthesis; Archaeal Lipids: 7, 6
- Menaquinone and Phylloquinone Biosynthesis: 7, 0
- Methanofuran Biosynthesis: 7, 6
- Peptidoglycan Biosynthesis: 6, 4
- Folate Biosynthesis: 6, 3
- Thiamin Biosynthesis: 6, 4
- Selenocysteine metabolism: 6, 4
- Coenzyme M Biosynthesis: 5, 5
- Coenzyme A Biosynthesis; Branched Chain Amino Acid Biosynthesis: 5, 2
- Coenzyme F430 Biosynthesis: 5, 0
- Pentose Phosphate Pathway: 4, 4
- Ribonucleotide Reduction: 4, 1
- Methionine Salvage: 4, 4
- Biotin Biosynthesis: 4, 4
- TCA Cycle: 4, 9
- Polyprenyl Diphosphate Biosynthesis: 4, 1
- Glutamine/Glutamate/Aspartate/Asparagine Biosynthesis: 3, 5
- Protein Acetylation and Deacetylation in Bacteria: 3, 1
- Sialic Acid Metabolism: 3, 3
- Ubiquionine Biosynthesis: 3, 2
- Pyruvate Metabolism II: Acetyl-CoA, Acetogenesis from Pyruvate: 3, 2
- Polyamine Metabolism: 2, 2
- Threonine and Homoserine Biosynthesis: 2, 1
- N-Linked Glycosylation in Bacteria: 2, 1
- Phenylalanine and Tyrosine Branches from Chorismate: 2, 3
- Branched Chain Amino Acid Degradation Regulons: 2, 2
- Sulfate Assimilation: 2, 2
- dTDP-Rhamnose Synthesis: 2, 2
- Threonine Degradation; Glycine Biosynthesis: 2, 0
- KDO2-Lipid A Biosynthesis: 2, 2
- Glutathione Biosynthesis: 2, 2
- Glycolysis: 2, 1
- Glycolate, Glyoxylate Interconversions: 2, 0
- Purine conversions: 2, 1
- Protocatechuate branch of beta-ketoadipate pathway: 1, 2
- Glyoxylate Bypass: 1, 1
- Lysine Degradation: 1, 1
- Serine Biosynthesis: 1, 2
- Selenocysteine Metabolism: 1, 1
- Creatine and Creatinine Degradation: 1, 1
- Ribosome LSU (Bacteria): 1, 18
- Acetoin, Butanediol Metabolism: 1, 1
- Formaldehyde Assimilation: Ribulose Monophosphate Pathway: 1, 1
- DNA-Replication: 1, 7
- Alanine Biosynthesis: 1, 1
- Folate Biosynthesis; Pentose Phosphate Pathway: 1, 1
- Valine, Leucine, and Isoleucine Biosynthesis: 1, 1
- Pyridoxin(Vitamin B6) Biosynthesis: 1, 2
- tRNA Modification (Bacteria); rRNA Modification (Bacteria): 1, 1
- Glycine Reductase, Sarcosine Reductase, and Betaine Reductase: 1, 2
- Branched Chain Amino Acid Biosynthesis; Acetoin, Butanediol Metabolism: 1, 2
- tRNA Modification (Bacteria): 1, 2
- Nitrogen Fixation: 1, 6
- Methionine Degradation: 1, 2
- Pyruvate Alanine Serine Interconversions: 1, 1
- Sphingolipid Biosynthesis; Biotin Biosynthesis: 1, 1
- Pentose Phosphate Pathway; De Novo Purine Biosynthesis: 1, 1
- Pyruvate:Ferredoxin Oxidoreductase: 1, 6
- Sucrose Metabolism; Teichuronic Acid Biosynthesis: 1, 1
- tRNA Aminoacylation; Heme and Siroheme Biosynthesis: 1, 1
- cAMP Signaling in Bacteria; Purine Conversions: 1, 1
- Folate Biosynthesis; Tryptophan Synthesis: 1, 1
- L-Fucose Utilization: 1, 1
- HMG CoA Synthesis: 1, 1
- Histidine Biosynthesis; Purine Conversions: 1, 1
- cAMP Signaling in Bacteria: 1, 2
- Methionine Biosynthesis/Degradation: 1, 1
- Lysine Biosynthesis DAP Pathway; Threonine and Homoserine Biosynthesis: 1, 1
- Branched Chain Amino Acid Synthesis; Acetoin, Butanediol Metabolism: 1, 2
- Peptidoglycan Biosynthesis; Amino Acid Biosynthesis: 1, 1
- Glycolysis and Gluconeogenesis; Theronine and Homoserine Biosynthesis: 1, 3
- Glycogen Metabolism: 1, 1
- Thioredoxin-disulfide Reductase; Pyrimidine Conversions: 1, 1
- Sucrose Metabolism: 1, 1
- Peptide Methionine Sufoxide Reductase: 1, 1
- Lysine Biosynthesis; Threonine and Homoserine Biosynthesis: 1, 1
- Glycine and Serine Utilization: 1, 1
- Isoprenoid Biosynthesis: 1, 1
- Mannose Metabolism: 1, 2
- Succinate Dehydrogenase: 1, 2
- Coenzyme B12 Synthesis: 1, 1
- Glycine and Serine Utilization; Serine Biosynthesis: 1, 2
- HPr Catabolite Repression System: 1, 1
- Polyamine Metabnolism; Arginine and Ornithine Degradation: 1, 1
- Non-Growth Associated Maintenance: 1, 0
- Hydroxyaromatic Decarboxylase Family: 1, 2
- Glycine and Serine Utilization; Serine Biosynthesis; Pyridoxin Biosynthesis: 1, 1
- Glutathione: Biosynthesis and gamma-Glutamyl Cycle: 1, 0
- Chorismate Synthesis; Phenylalanine Synthesis: 1, 0
- CO2 Uptake, Carboxysome: 1, 2
- LOS Core Oligosaccharide Biosynthesis: 1, 3
- Inorganic Sulfur Assimilation: 1, 0
- Glycine and Serine Utilization; Threonine Degradation; Glycine Biosynthesis: 1, 1
- Polyamine Metabolism; Arginine and Ornithine Degradation: 1, 0
- Glutathione: Redox Cycle: 1, 1
- LOS core oligosaccharide biosynthesis: 1, 1
- Triacylglycerol Metabolism: 1, 1
- Coenzyme B12 Biosynthesis; Heme and Siroheme Biosynthesis: 1, 1
- Threonine Degradation; Arginine and Ornithine Degradation: 1, 0
- Pyruvate Metabolism I: Anaplerotic Reactions, PEP: 1, 2
- Cysteine Biosynthesis: 1, 1
- Formate Hydrogenase: 1, 1
- Arginine and Ornithine Degradation: 1, 1
- Tryptophan Catabolism; Pyruvate Metabolism II: Acetyl-CoA, Acetogenesis from Pyruvate: 1, 1
- Sulfur Assimilation: 1, 1
- Serine-Glyoxylate Cycle: 1, 0

Biomass reaction GramNegativeBiomass auto biomass: 0.246697 L-Arginine [cytosol] + 0.00309647 CoA [cytosol] + 0.127801 L-Methionine [cytosol] + 35.5403 H2O [cytosol] + 0.427934 L-Alanine [cytosol] + 0.211073 L-Threonine [cytosol] + 0.00309647 NADP [cytosol] + 0.00309647 Mg [cytosol] + 0.00309647 NAD [cytosol] + 0.00309647 Riboflavin [cytosol] + 40.1102 ATP [cytosol] + 0.200831 L-Aspartate [cytosol] + 0.50987 Glycine [cytosol] + 0.285438 L-Lysine [cytosol] + 0.179456 L-Serine [cytosol] + 0.00309647 Siroheme [cytosol] + 0.00309647 Fe2+ [cytosol] + 0.0841036 CTP [cytosol] + 0.135407 GTP [cytosol] + 0.00309647 Putrescine [cytosol] + 0.00309647 Spermidine [cytosol] + 0.219088 L-Glutamate [cytosol] + 0.219088 L-Glutamine [cytosol] + 0.0214393 dATP [cytosol] + 0.0761465 L-Cysteine [cytosol] + 0.0214393 TTP [cytosol] + 0.375389 L-Leucine [cytosol] + 0.00309647 K+ [cytosol] + 0.00309647 S-Adenosyl-L-methionine [cytosol] + Protein biosynthesis [cytosol] + 0.0908319 UTP [cytosol] + 0.120677 L-Tyrosine [cytosol] + DNA replication [cytosol] + 0.00309647 Co2+ [cytosol] + 0.200831 L-Asparagine [cytosol] + 0.0030965 H4MPT [cytosol] + 0.0030965 CoM [cytosol] + 0.00309647 FAD [cytosol] + 0.0472019 L-Tryptophan [cytosol] + 0.0106076 dCTP [cytosol] + 0.00309647 Pyridoxal phosphate [cytosol] + 0.184355 L-Proline [cytosol] + 0.00309647 TPP [cytosol] + 0.0030965 HTP [cytosol] + 0.0030965 Methanofuran [cytosol] + RNA transcription [cytosol] + 0.0030965 Coenzyme F420 [cytosol] + 0.241799 L-Isoleucine [cytosol] + 0.154519 L-Phenylalanine [cytosol] + 0.0106076 dGTP [cytosol] + 0.0792636 L-Histidine [cytosol] + 0.00309647 Cl- [cytosol] + 0.352233 L-Valine [cytosol] + 0.00309647 fe3 [cytosol] + 0.00309647 GSH [cytosol] + 0.00309647 Ca2+ [cytosol] + 0.00309647 Calomide [cytosol] + 0.00309647 ACP [cytosol] + 0.0030965 Factor F430 [cytosol] + 0.0030965 Coenzyme_F420-3[c0] [cytosol] + 0.0030965 Molybdenum [cytosol] + 0.0030965 Archaellin[e0] [extracellular space] + 0.0030965 Selenoprotein [cytosol] + 0.0030965 Saturated_CDP-archaeol[c0] [cytosol] + 0.0030965 Saturated_Archaetidylserine[c0] [cytosol] => 40 H+ [cytosol] + 39.9969 Phosphate [cytosol] + 40 ADP [cytosol] + 0.484612 PPi [cytosol] + 0.00309647 Dimethylbenzimidazole [cytosol] + 0.00309647 apo-ACP [cytosol] + Biomass [cytosol] + 0.00309647 Cobinamide [cytosol]